One subsystem of Model Exported from COBRA Toolbox (emilpaulitz/PCM), a genome-scale metabolic model of an organism or community that the file does not name: 15 reactions and 8 genes.

- O2, oxygen + Ribulose 1,5-bisphosphate + 3 rubisco carboxylation/oxygenation constraint -> 2 H+, proton + 3-Phosphoglycerate + 2-Phosphoglycolate in the chloroplast. RuBisCO (EC 4.1.1.39), encoded by ATBay_0_1G60090 and AtCg00490. KEGG R03140.
- Nicotinamide adenine dinucleotide - reduced + Oxaloacetate + H+, proton -> Malate + Nicotinamide adenine dinucleotide in the chloroplast. (S)-malate:NAD+ oxidoreductase (reversible) (EC 1.1.1.37), encoded by ATBay_0_3G43560.
- Malate + Nicotinamide adenine dinucleotide -> Nicotinamide adenine dinucleotide - reduced + Oxaloacetate + H+, proton in the chloroplast. (S)-malate:NAD+ oxidoreductase (EC 1.1.1.37), encoded by ATBay_0_3G43560.
- Nicotinamide adenine dinucleotide - reduced + H+, proton + (R)-N6-lipoyl-L-lysyl-[protein] -> (R)-N6-dihydrolipoyl-L-lysyl-(protein) + Nicotinamide adenine dinucleotide in the chloroplast. dihydrolipoylprotein:NAD+ oxidoreductase (reversible) (EC 1.8.1.4), no gene assigned.
- (R)-N6-dihydrolipoyl-L-lysyl-(protein) + Nicotinamide adenine dinucleotide -> Nicotinamide adenine dinucleotide - reduced + H+, proton + (R)-N6-lipoyl-L-lysyl-[protein] in the chloroplast. dihydrolipoylprotein:NAD+ oxidoreductase (EC 1.8.1.4), no gene assigned.
- H2O, water + 2-Phosphoglycolate -> Orthophosphate + Glycolate in the chloroplast. 2-phosphoglycolate phosphohydrolase (EC 3.1.3.18), encoded by ATBay_0_5G36600.
- Glycolate [chloroplast] -> Glycolate [cytosol] + photorespiration exchange constraint [chloroplast]. glycolate transporter, no gene assigned.
- Glycolate [cytosol] + photorespiration exchange constraint [chloroplast] -> Glycolate [chloroplast]. glycolate transporter (reversible), no gene assigned.
- D-glycerate [cytosol] + photorespiration exchange constraint [chloroplast] -> Glycerate [chloroplast]. glycerate transporter (reversible), no gene assigned.
- Adenosine 5-triphosphate + Glycerate -> Adenosine 5-diphosphate + H+, proton + 3-Phosphoglycerate in the chloroplast. GCEA kinase (EC 2.7.1.31), encoded by ATBay_0_1G72680. KEGG R01514.
- Glycerate [chloroplast] -> D-glycerate [cytosol] + photorespiration exchange constraint [chloroplast]. glycerate transporter, no gene assigned.
- O2, oxygen + Ribulose 1,5-bisphosphate + 3 rubisco carboxylation/oxygenation constraint -> 2 H+, proton + 3-Phosphoglycerate + 2-Phosphoglycolate in the chloroplast. RuBisCO (EC 4.1.1.39), encoded by ATBay_0_5G37960 and AtCg00490. KEGG R03140.
- O2, oxygen + Ribulose 1,5-bisphosphate + 3 rubisco carboxylation/oxygenation constraint -> 2 H+, proton + 3-Phosphoglycerate + 2-Phosphoglycolate in the chloroplast. RuBisCO (EC 4.1.1.39), encoded by ATBay_0_5G37970 and AtCg00490. KEGG R03140.
- H2O, water + Glycine + 5,10-Methylenetetrahydrofolate -> 5,6,7,8-Tetrahydrofolate + Serine in the chloroplast. 5,10-Methylenetetrahydrofolate:glycine hydroxymethyltransferase (EC 2.1.2.1), encoded by ATBay_0_4G39530.
- 5,6,7,8-Tetrahydrofolate + Serine -> H2O, water + Glycine + 5,10-Methylenetetrahydrofolate in the chloroplast. 5,10-Methylenetetrahydrofolate:glycine hydroxymethyltransferase (reversible) (EC 2.1.2.1), encoded by ATBay_0_4G39530.

Subsystem: photorespiration